Vitamin B6 metabolism in Fusobacterium hwasookii ChDC F174
Subsystem of 1307442.5 (emmamglass/PATHGENN), a genome-scale metabolic model of Fusobacterium hwasookii ChDC F174. It holds 3 reactions and 3 genes.
The model file names no subsystems; reactions are grouped by the subsystem or pathway that their identifiers have in BiGG, VMH, KEGG or MetaCyc, so a group may be only a fragment of its pathway.
The model names genes by KEGG entries, such as fhw:RN87_06590. These are probably homologs, not this organism's own genes.

- 4-(Phosphonooxy)-threonine + H2O -> 4-Hydroxy-L-threonine + Phosphate in the cytosol. O-Phospho-4-hydroxy-L-threonine phospho-lyase (adding water) (EC 4.2.3.1), encoded by fhw:RN87_06590 or fln:FLA_4340.
- NAD + 4-(Phosphonooxy)-threonine <-> 2-Amino-3-oxo-4-phosphonooxybutyrate + NADH + H+ in the cytosol. NAD-dependent threonine 4-phosphate dehydrogenase (EC 1.1.1.262), encoded by rhk:Kim5_PC00514.
- H+ + 2-Amino-3-oxo-4-phosphonooxybutyrate -> 3-Amino-2-oxopropyl phosphate + CO2 in the cytosol. rxn05116, encoded by rhk:Kim5_PC00514.